Nitrogen metabolism in Escherichia coli MP021552 12
Subsystem of AGORA2 Escherichia coli MP021552 12, a genome-scale metabolic model of Escherichia coli MP021552 12, version 2.01. It holds 7 reactions and 6 genes.

reaction | equation | compartment | EC | gene rule | PMID
carbamate hydro-lyase | Cyanate + H2O → Carbamate | cytosol | 4.2.1.104 | ECMP02155212_RS23580 | -
carbamate hydro-lyase | Carbamate + 2 H+ ⇌ CO2 + Ammonium | cytosol | 4.2.1.104 | ECMP02155212_RS23580 | -
Cyanate C-N-lyase | Cyanate + H+ + Bicarbonate ⇌ Carbamate + CO2 | cytosol | - | ECMP02155212_RS23580 | -
NADH:hydroxylamine oxidoreductase | H2O + NAD+ + Ammonium ⇌ 2 H+ + Hydroxylamine + NADH | cytosol | - | ECMP02155212_RS20240 or WP_000458817.1 | -
nitric oxide dioxygenase | NADH + 2 Nitric oxide + 2 O2 → H+ + NAD+ + 2 Nitrate | cytosol | 1.14.12.17 | 1116135.3.2955_88.peg | -
nitric oxide dioxygenase | NADPH + 2 Nitric oxide + 2 O2 → H+ + NADP+ + 2 Nitrate | cytosol | 1.14.12.17 | 1116135.3.2955_88.peg | -
Ureidoglycolate hydrolase | H2O + 2 H+ + (-)-Ureidoglycolate → CO2 + glyoxylate + 2 Ammonium | cytosol | 3.5.3.19 | WP_000776385.1 or ECMP02155212_RS22615 | -

Genes: ECMP02155212_RS23580, ECMP02155212_RS20240, WP_000458817.1, 1116135.3.2955_88.peg, WP_000776385.1, ECMP02155212_RS22615